Bacteroides_40 (cgj-tang/MAMBO_MCMC_run): Methane metabolism
Organism: an organism or community that the file does not name
3 reactions and 5 genes.
The model file names no subsystems; reactions are grouped by the subsystem or pathway that their identifiers have in BiGG, VMH, KEGG or MetaCyc, so a group may be only a fragment of its pathway.

1. D-Fructose-1,6-bisphosphate D-glyceraldehyde-3-phosphate-lyase (rxn00786_c0), EC 4.1.2.13
   D-fructose-1,6-bisphosphate <-> Glycerone-phosphate + Glyceraldehyde3-phosphate  (cytosol_0)
   Genes: (kb|g.1650.peg.2156) or (kb|g.1650.peg.2821)

2. ATP:D-fructose-6-phosphate 1-phosphotransferase (rxn00545_c0), EC 2.7.1.11
   ATP + D-fructose-6-phosphate <-> ADP + D-fructose-1,6-bisphosphate  (cytosol_0)
   Genes: (kb|g.1650.peg.2057) or (kb|g.1650.peg.1849)

3. D-Fructose-1,6-bisphosphate 1-phosphohydrolase (rxn00549_c0), EC 3.1.3.11
   H2O + D-fructose-1,6-bisphosphate -> Phosphate + H+ + D-fructose-6-phosphate  (cytosol_0)
   Genes: kb|g.1650.peg.4204

Genes: kb|g.1650.peg.2156, kb|g.1650.peg.2821, kb|g.1650.peg.2057, kb|g.1650.peg.1849, kb|g.1650.peg.4204